Carbon metabolism - Geobacillus stearothermophilus
KEGG pathway gse01200
Organism: Geobacillus stearothermophilus (Prokaryotes > Bacteria > Bacilli > Geobacillus)
Projected from a reference pathway through KEGG orthologs, so not all of it need apply to this organism.
Class: Pathway map

Carbon metabolism is the most basic aspect of life. This map presents an overall view of central carbon metabolism, where the number of carbons is shown for each compound denoted by a circle, excluding a cofactor (CoA, CoM, THF, or THMPT) that is replaced by an asterisk. The map contains carbon utilization pathways of glycolysis (map00010), pentose phosphate pathway (map00030), and citrate cycle (map00020), and six known carbon fixation pathways (map00710 and map00720) as well as some pathways of methane metabolism (map00680). The six carbon fixation pathways are: (1) reductive pentose phosphate cycle (Calvin cycle) in plants and cyanobacteria that perform oxygenic photosynthesis, (2) reductive citrate cycle in photosynthetic green sulfur bacteria and some chemolithoautotrophs, (3) 3-hydroxypropionate bi-cycle in photosynthetic green nonsulfur bacteria, two variants of 4-hydroxybutyrate pathways in Crenarchaeota called (4) hydroxypropionate-hydroxybutyrate cycle and (5) dicarboxylate-hydroxybutyrate cycle, and (6) reductive acetyl-CoA pathway in methanogenic bacteria.

## Glycolysis (Embden-Meyerhof pathway), glucose => pyruvate (module M00001, complete in this genome)
1. alpha-D-Glucose => alpha-D-Glucose 6-phosphate. ATP + alpha-D-Glucose <=> ADP + alpha-D-Glucose 6-phosphate (R01786, EC 2.7.1.2). Catalysed by glucokinase: GT50_03595.
2. alpha-D-Glucose 6-phosphate <=> D-Fructose 6-phosphate (R13199, EC 5.3.1.9). Catalysed by glucose-6-phosphate isomerase: GT50_06245.
3. D-Fructose 6-phosphate => D-Fructose 1,6-bisphosphate. ATP + D-Fructose 6-phosphate <=> ADP + D-Fructose 1,6-bisphosphate (R00756, EC 2.7.1.11). Catalysed by 6-phosphofructokinase 1: GT50_05190.
4. D-Fructose 1,6-bisphosphate <=> Glycerone phosphate + D-Glyceraldehyde 3-phosphate (R01068, EC 4.1.2.13). Catalysed by fructose-bisphosphate aldolase, class II: GT50_08670.
5. Glycerone phosphate <=> D-Glyceraldehyde 3-phosphate. D-Glyceraldehyde 3-phosphate <=> Glycerone phosphate (R01015, EC 5.3.1.1). Catalysed by triosephosphate isomerase (TIM): tpiA (GT50_07040).
6. D-Glyceraldehyde 3-phosphate <=> 3-Phospho-D-glyceroyl phosphate. D-Glyceraldehyde 3-phosphate + Orthophosphate + NAD+ <=> 3-Phospho-D-glyceroyl phosphate + NADH + H+ (R01061, EC 1.2.1.12, 1.2.1.59). Catalysed by glyceraldehyde 3-phosphate dehydrogenase (phosphorylating): GT50_07050; glyceraldehyde-3-phosphate dehydrogenase (NAD(P)+) (phosphorylating): GT50_05120. Alternatively: D-Glyceraldehyde 3-phosphate + Orthophosphate + NADP+ <=> 3-Phospho-D-glyceroyl phosphate + NADPH + H+ (R01063, EC 1.2.1.59). Catalysed by glyceraldehyde-3-phosphate dehydrogenase (NAD(P)+) (phosphorylating): GT50_05120.
7. 3-Phospho-D-glyceroyl phosphate <=> 3-Phospho-D-glycerate. ATP + 3-Phospho-D-glycerate <=> ADP + 3-Phospho-D-glyceroyl phosphate (R01512, EC 2.7.2.3). Catalysed by phosphoglycerate kinase: pgk (GT50_07045).
8. 3-Phospho-D-glycerate <=> 2-Phospho-D-glycerate. 2-Phospho-D-glycerate <=> 3-Phospho-D-glycerate (R01518, EC 5.4.2.12). Catalysed by 2,3-bisphosphoglycerate-independent phosphoglycerate mutase: GT50_07035.
9. 2-Phospho-D-glycerate <=> Phosphoenolpyruvate. 2-Phospho-D-glycerate <=> Phosphoenolpyruvate + H2O (R00658, EC 4.2.1.11). Catalysed by enolase 1/2/3: eno (GT50_07030).
10. Phosphoenolpyruvate => Pyruvate. ATP + Pyruvate <=> ADP + Phosphoenolpyruvate (R00200, EC 2.7.1.40). Catalysed by pyruvate kinase: GT50_05185, GT50_06795.

## Citrate cycle (TCA cycle, Krebs cycle) (module M00009, complete in this genome)
1. Acetyl-CoA + Oxaloacetate <=> Citrate. Citrate + CoA <=> Acetyl-CoA + H2O + Oxaloacetate (R00351, EC 2.3.3.1). Catalysed by citrate synthase: GT50_05170.
2. Citrate => Isocitrate. Citrate <=> cis-Aconitate + H2O (R01325, EC 4.2.1.3). Catalysed by aconitate hydratase: GT50_01730. Then: Isocitrate <=> cis-Aconitate + H2O (R01900, EC 4.2.1.3). Catalysed by aconitate hydratase: GT50_01730. Alternatively: Citrate <=> Isocitrate (R01324, EC 4.2.1.3). Catalysed by aconitate hydratase: GT50_01730.
3. Isocitrate => 2-Oxoglutarate. Isocitrate + NADP+ <=> Oxalosuccinate + NADPH + H+ (R01899, EC 1.1.1.42). Catalysed by isocitrate dehydrogenase: GT50_05165. Then: Oxalosuccinate <=> 2-Oxoglutarate + CO2 (R00268, EC 1.1.1.42). Catalysed by isocitrate dehydrogenase: GT50_05165. Alternatively: Isocitrate + NADP+ <=> 2-Oxoglutarate + CO2 + NADPH + H+ (R00267, EC 1.1.1.42). Catalysed by isocitrate dehydrogenase: GT50_05165.
4. 2-Oxoglutarate + Enzyme N6-(lipoyl)lysine => [Dihydrolipoyllysine-residue succinyltransferase] S-succinyldihydrolipoyllysine. 2-Oxoglutarate + Thiamin diphosphate <=> 3-Carboxy-1-hydroxypropyl-ThPP + CO2 (R00621, EC 1.2.4.2). Catalysed by 2-oxoglutarate dehydrogenase E1 component: GT50_14720. Then: 3-Carboxy-1-hydroxypropyl-ThPP + Enzyme N6-(lipoyl)lysine <=> [Dihydrolipoyllysine-residue succinyltransferase] S-succinyldihydrolipoyllysine + Thiamin diphosphate (R03316, EC 1.2.4.2). Catalysed by 2-oxoglutarate dehydrogenase E1 component: GT50_14720. Alternatively: 2-Oxoglutarate + Enzyme N6-(lipoyl)lysine <=> [Dihydrolipoyllysine-residue succinyltransferase] S-succinyldihydrolipoyllysine + CO2 (R01700, EC 1.2.4.2). Catalysed by 2-oxoglutarate dehydrogenase E1 component: GT50_14720.
5. [Dihydrolipoyllysine-residue succinyltransferase] S-succinyldihydrolipoyllysine => Succinyl-CoA + Enzyme N6-(dihydrolipoyl)lysine. Succinyl-CoA + Enzyme N6-(dihydrolipoyl)lysine <=> CoA + [Dihydrolipoyllysine-residue succinyltransferase] S-succinyldihydrolipoyllysine (R02570, EC 2.3.1.61). Catalysed by 2-oxoglutarate dehydrogenase E2 component (dihydrolipoamide succinyltransferase): GT50_14725.
6. Enzyme N6-(dihydrolipoyl)lysine => Enzyme N6-(lipoyl)lysine. Enzyme N6-(dihydrolipoyl)lysine + NAD+ <=> Enzyme N6-(lipoyl)lysine + NADH + H+ (R07618, EC 1.8.1.4). Catalysed by dihydrolipoyl dehydrogenase: GT50_03330, GT50_15020.
* Alternative to steps 4-5: 2-Oxoglutarate <=> Succinyl-CoA. 2 Reduced ferredoxin + Succinyl-CoA + CO2 + 2 H+ <=> 2 Oxidized ferredoxin + 2-Oxoglutarate + CoA (R01197, EC 1.2.7.11, 1.2.7.3). Catalysed by 2-oxoglutarate/2-oxoacid ferredoxin oxidoreductase subunit alpha: GT50_01995; 2-oxoglutarate/2-oxoacid ferredoxin oxidoreductase subunit beta: GT50_01990.
7. Succinyl-CoA <=> Succinate. ATP + Succinate + CoA <=> ADP + Orthophosphate + Succinyl-CoA (R00405, EC 6.2.1.5). Catalysed by succinyl-CoA synthetase alpha subunit: GT50_02470; succinyl-CoA synthetase beta subunit: sucC (GT50_02475).
8. Succinate <=> Fumarate. Quinone + Succinate <=> Hydroquinone + Fumarate (R02164, EC 1.3.5.1). Catalysed by succinate dehydrogenase flavoprotein subunit: sdhA (GT50_04830); succinate dehydrogenase iron-sulfur subunit: sdhB (GT50_04825); succinate dehydrogenase cytochrome b subunit: GT50_04835.
9. Fumarate <=> (S)-Malate. (S)-Malate <=> Fumarate + H2O (R01082, EC 4.2.1.2). Catalysed by fumarate hydratase, class I: GT50_11925; fumarate hydratase, class II: GT50_10840.
10. (S)-Malate => Oxaloacetate. (S)-Malate + NAD+ <=> Oxaloacetate + NADH + H+ (R00342, EC 1.1.1.37). Catalysed by malate dehydrogenase: GT50_05160. Alternatively: (S)-Malate + Quinone <=> Oxaloacetate + Hydroquinone (R00361, EC 1.1.5.4). Catalysed by malate dehydrogenase (quinone): GT50_01120.

## Pentose phosphate pathway, non-oxidative phase, fructose-6P => ribose-5P (module M00007, complete in this genome)
1. D-Fructose 6-phosphate + D-Glyceraldehyde 3-phosphate <=> D-Erythrose 4-phosphate + D-Xylulose 5-phosphate (R01067, EC 2.2.1.1). Catalysed by transketolase: GT50_01830.
2. D-Erythrose 4-phosphate + D-Fructose 6-phosphate <=> Sedoheptulose 7-phosphate + D-Glyceraldehyde 3-phosphate. Sedoheptulose 7-phosphate + D-Glyceraldehyde 3-phosphate <=> D-Erythrose 4-phosphate + D-Fructose 6-phosphate (R08575, EC 2.2.1.2). Catalysed by transaldolase: GT50_08660.
3. Sedoheptulose 7-phosphate + D-Glyceraldehyde 3-phosphate <=> D-Ribose 5-phosphate + D-Xylulose 5-phosphate (R01641, EC 2.2.1.1). Catalysed by transketolase: GT50_01830.
4. D-Xylulose 5-phosphate <=> D-Ribulose 5-phosphate. D-Ribulose 5-phosphate <=> D-Xylulose 5-phosphate (R01529, EC 5.1.3.1). Catalysed by ribulose-phosphate 3-epimerase: GT50_02640.
5. D-Ribulose 5-phosphate <=> D-Ribose 5-phosphate. D-Ribose 5-phosphate <=> D-Ribulose 5-phosphate (R01056, EC 5.3.1.6). Catalysed by ribose 5-phosphate isomerase B: GT50_08580.

## Glyoxylate cycle (module M00012, complete in this genome)
1. Acetyl-CoA + Oxaloacetate <=> Citrate. Reaction R00351 (GT50_05170), as in step 1 of module M00009.
2. Citrate => cis-Aconitate. Reaction R01325 (GT50_01730), as in step 2 of module M00009.
3. cis-Aconitate => Isocitrate. Reaction R01900 (GT50_01730), as in step 2 of module M00009.
4. Isocitrate => Glyoxylate. Isocitrate <=> Succinate + Glyoxylate (R00479, EC 4.1.3.1). Catalysed by isocitrate/methylisocitrate lyase: GT50_12980.
5. Acetyl-CoA + Glyoxylate <=> (S)-Malate. (S)-Malate + CoA <=> Acetyl-CoA + H2O + Glyoxylate (R00472, EC 2.3.3.9). Catalysed by malate synthase: GT50_00090.
6. (S)-Malate <=> Oxaloacetate. Reaction R00342 (GT50_05160), as in step 10 of module M00009.

## Glycine cleavage system (module M00621, complete in this genome)
1. Glycine + Lipoylprotein <=> [Protein]-S8-aminomethyldihydrolipoyllysine + CO2 (R03425, EC 1.4.4.2). Catalysed by glycine cleavage system P protein (glycine dehydrogenase) subunit 1: GT50_14755; glycine cleavage system P protein (glycine dehydrogenase) subunit 2: GT50_14760.
2. [Protein]-S8-aminomethyldihydrolipoyllysine + Tetrahydrofolate <=> Dihydrolipoylprotein + 5,10-Methylenetetrahydrofolate + Ammonia (R04125, EC 2.1.2.10). Catalysed by glycine cleavage system T protein (aminomethyltransferase): GT50_14750.
3. Dihydrolipoylprotein => Lipoylprotein. Dihydrolipoylprotein + NAD+ <=> Lipoylprotein + NADH + H+ (R03815, EC 1.8.1.4). Catalysed by dihydrolipoyl dehydrogenase: GT50_03330, GT50_15020.
4. From the substrate of step 2: Glycine + Tetrahydrofolate => Ammonia + 5,10-Methylenetetrahydrofolate. Glycine + Tetrahydrofolate + NAD+ <=> 5,10-Methylenetetrahydrofolate + Ammonia + CO2 + NADH + H+ (R01221, EC 1.4.1.27). Catalysed by glycine cleavage system P protein (glycine dehydrogenase) subunit 1: GT50_14755; glycine cleavage system P protein (glycine dehydrogenase) subunit 2: GT50_14760; dihydrolipoyl dehydrogenase: GT50_03330, GT50_15020; glycine cleavage system T protein (aminomethyltransferase): GT50_14750; glycine cleavage system H protein: GT50_06720.

## Cysteine biosynthesis, serine => cysteine (module M00021, complete in this genome)
1. L-Serine => O-Acetyl-L-serine. L-Serine + Acetyl-CoA <=> O-Acetyl-L-serine + CoA (R00586, EC 2.3.1.30). Catalysed by serine O-acetyltransferase: GT50_09910.
2. O-Acetyl-L-serine + Hydrogen sulfide => L-Cysteine. O-Acetyl-L-serine + Hydrogen sulfide <=> L-Cysteine + Acetate (R00897, EC 2.5.1.47). Catalysed by cysteine synthase: GT50_00155, GT50_09730.

## Phosphate acetyltransferase-acetate kinase pathway, acetyl-CoA => acetate (module M00579, complete in this genome)
1. Acetyl-CoA <=> Acetyl phosphate. Acetyl-CoA + Orthophosphate <=> CoA + Acetyl phosphate (R00230, EC 2.3.1.8). Catalysed by phosphate acetyltransferase: eutD (GT50_08825); putative phosphotransacetylase: GT50_14480.
2. Acetyl phosphate <=> Acetate. ATP + Acetate <=> ADP + Acetyl phosphate (R00315, EC 2.7.2.1). Catalysed by acetate kinase: GT50_05425.

## Reductive pentose phosphate cycle (Calvin cycle) (module M00165, partly present)
1. CO2 + D-Ribulose 1,5-bisphosphate => 3-Phospho-D-glycerate. Reaction R00024. No gene is listed for this step.
2. 3-Phospho-D-glycerate <=> 3-Phospho-D-glyceroyl phosphate. Reaction R01512 (pgk), as in step 7 of module M00001.
3. 3-Phospho-D-glyceroyl phosphate <=> D-Glyceraldehyde 3-phosphate. Reaction R01061 (GT50_07050, GT50_05120), as in step 6 of module M00001. Alternatively: Reaction R01063 (GT50_05120), as in step 6 of module M00001.
4. D-Glyceraldehyde 3-phosphate <=> Glycerone phosphate. Reaction R01015 (tpiA), as in step 5 of module M00001.
5. D-Glyceraldehyde 3-phosphate + Glycerone phosphate <=> D-Fructose 1,6-bisphosphate. Reaction R01068 (GT50_08670), as in step 4 of module M00001.
6. D-Fructose 1,6-bisphosphate => D-Fructose 6-phosphate. D-Fructose 1,6-bisphosphate + H2O <=> D-Fructose 6-phosphate + Orthophosphate (R00762, EC 3.1.3.11). Catalysed by fructose-1,6-bisphosphatase II: glpX (GT50_08650).
7. D-Fructose 6-phosphate + D-Glyceraldehyde 3-phosphate <=> D-Erythrose 4-phosphate + D-Xylulose 5-phosphate. Reaction R01067 (GT50_01830), as in step 1 of module M00007.
8. D-Erythrose 4-phosphate + Glycerone phosphate => Sedoheptulose 1,7-bisphosphate. Sedoheptulose 1,7-bisphosphate <=> Glycerone phosphate + D-Erythrose 4-phosphate (R01829, EC 4.1.2.13). Catalysed by fructose-bisphosphate aldolase, class II: GT50_08670.
9. From the product of step 7: D-Erythrose 4-phosphate + D-Fructose 6-phosphate <=> Sedoheptulose 7-phosphate + D-Glyceraldehyde 3-phosphate. Reaction R08575 (GT50_08660), as in step 2 of module M00007.
10. From the product of step 8: Sedoheptulose 1,7-bisphosphate => Sedoheptulose 7-phosphate. Reaction R01845. No gene is listed for this step.
11. Sedoheptulose 7-phosphate + D-Glyceraldehyde 3-phosphate <=> D-Ribose 5-phosphate + D-Xylulose 5-phosphate. Reaction R01641 (GT50_01830), as in step 3 of module M00007.
12. D-Ribose 5-phosphate <=> D-Ribulose 5-phosphate. Reaction R01056 (GT50_08580), as in step 5 of module M00007.
13. From the product of step 11: D-Xylulose 5-phosphate <=> D-Ribulose 5-phosphate. Reaction R01529 (GT50_02640), as in step 4 of module M00007.
14. D-Ribulose 5-phosphate => D-Ribulose 1,5-bisphosphate. Reaction R01523. No gene is listed for this step.

## Pentose phosphate pathway (Pentose phosphate cycle) (module M00004, partly present)
1. beta-D-Glucose 6-phosphate => D-Glucono-1,5-lactone 6-phosphate. beta-D-Glucose 6-phosphate + NADP+ <=> D-Glucono-1,5-lactone 6-phosphate + NADPH + H+ (R02736, EC 1.1.1.363, 1.1.1.49). Catalysed by glucose-6-phosphate 1-dehydrogenase: GT50_15465. Alternatively: beta-D-Glucose 6-phosphate + NAD+ <=> D-Glucono-1,5-lactone 6-phosphate + NADH + H+ (R10907, EC 1.1.1.363). Catalysed by glucose-6-phosphate 1-dehydrogenase: GT50_15465.
2. D-Glucono-1,5-lactone 6-phosphate => 6-Phospho-D-gluconate. Reaction R02035. No gene is listed for this step.
3. 6-Phospho-D-gluconate => D-Ribulose 5-phosphate. 6-Phospho-D-gluconate + NADP+ <=> D-Ribulose 5-phosphate + CO2 + NADPH + H+ (R01528, EC 1.1.1.44). Catalysed by 6-phosphogluconate dehydrogenase: GT50_15360. Alternatively: 6-Phospho-D-gluconate + NAD+ <=> D-Ribulose 5-phosphate + CO2 + NADH + H+ (R10221, EC 1.1.1.343). Catalysed by 6-phosphogluconate dehydrogenase: GT50_15360.
4. D-Ribulose 5-phosphate <=> D-Xylulose 5-phosphate. Reaction R01529 (GT50_02640), as in step 4 of module M00007.
5. From the product of step 3: D-Ribulose 5-phosphate <=> D-Ribose 5-phosphate. Reaction R01056 (GT50_08580), as in step 5 of module M00007.
6. D-Ribose 5-phosphate + D-Xylulose 5-phosphate <=> Sedoheptulose 7-phosphate + D-Glyceraldehyde 3-phosphate. Reaction R01641 (GT50_01830), as in step 3 of module M00007.
7. Sedoheptulose 7-phosphate + D-Glyceraldehyde 3-phosphate <=> D-Erythrose 4-phosphate + D-Fructose 6-phosphate. Reaction R08575 (GT50_08660), as in step 2 of module M00007.
8. D-Erythrose 4-phosphate + D-Xylulose 5-phosphate <=> D-Fructose 6-phosphate + D-Glyceraldehyde 3-phosphate. Reaction R01067 (GT50_01830), as in step 1 of module M00007.
9. D-Fructose 6-phosphate <=> alpha-D-Glucose 6-phosphate. Reaction R13199 (GT50_06245), as in step 2 of module M00001.
10. alpha-D-Glucose 6-phosphate <=> beta-D-Glucose 6-phosphate (R02739, EC 5.3.1.9). Catalysed by glucose-6-phosphate isomerase: GT50_06245.

## Reductive citrate cycle (Arnon-Buchanan cycle) (module M00173, partly present)
1. Acetyl-CoA <=> Pyruvate. 2 Reduced ferredoxin + Acetyl-CoA + CO2 + 2 H+ <=> 2 Oxidized ferredoxin + Pyruvate + CoA (R01196, EC 1.2.7.11). Catalysed by 2-oxoglutarate/2-oxoacid ferredoxin oxidoreductase subunit alpha: GT50_01995; 2-oxoglutarate/2-oxoacid ferredoxin oxidoreductase subunit beta: GT50_01990.
2. Pyruvate => Phosphoenolpyruvate. Reaction R00199 or R00206. No gene is listed for this step.
3. Phosphoenolpyruvate => Oxaloacetate. Reaction R00345. No gene is listed for this step.
* Alternative to steps 2-3: Pyruvate => Oxaloacetate. ATP + Pyruvate + HCO3- <=> ADP + Orthophosphate + Oxaloacetate (R00344, EC 6.4.1.1). Catalysed by pyruvate carboxylase: GT50_03235.
4. Oxaloacetate <=> (S)-Malate. Reaction R00342 (GT50_05160), as in step 10 of module M00009.
5. (S)-Malate <=> Fumarate. Reaction R01082 (GT50_11925, GT50_10840), as in step 9 of module M00009.
6. Fumarate <=> Succinate. Reaction R02164 (sdhA, sdhB, GT50_04835), as in step 8 of module M00009.
7. Succinate <=> Succinyl-CoA. Reaction R00405 (GT50_02470, sucC), as in step 7 of module M00009.
8. Succinyl-CoA <=> 2-Oxoglutarate. Reaction R01197 (GT50_01995, GT50_01990), as in the alternative to steps 4-5 of module M00009.
9. 2-Oxoglutarate <=> Isocitrate. Reaction R00267 (GT50_05165), as in step 3 of module M00009.
10. Isocitrate => cis-Aconitate. Reaction R01900 (GT50_01730), as in step 2 of module M00009.
11. cis-Aconitate => Citrate. Reaction R01325 (GT50_01730), as in step 2 of module M00009.
12. Citrate => (3S)-Citryl-CoA. Reaction R01322. No gene is listed for this step.
13. (3S)-Citryl-CoA => Oxaloacetate + Acetyl-CoA. Reaction R00354. No gene is listed for this step.

## Propanoyl-CoA metabolism, propanoyl-CoA => succinyl-CoA (module M00741, partly present)
1. Propanoyl-CoA => (S)-Methylmalonyl-CoA. ATP + Propanoyl-CoA + HCO3- <=> ADP + Orthophosphate + (S)-Methylmalonyl-CoA (R01859, EC 6.4.1.3). Catalysed by propionyl-CoA carboxylase beta subunit: GT50_15240.
2. (S)-Methylmalonyl-CoA => (R)-Methylmalonyl-CoA. (R)-Methylmalonyl-CoA <=> (S)-Methylmalonyl-CoA (R02765, EC 5.1.99.1). Catalysed by methylmalonyl-CoA/ethylmalonyl-CoA epimerase: GT50_15235.
3. (R)-Methylmalonyl-CoA <=> Succinyl-CoA (R00833, EC 5.4.99.2). Catalysed by methylmalonyl-CoA mutase: GT50_15075, GT50_15080.

## Serine biosynthesis, glycerate-3P => serine (module M00020, partly present)
1. 3-Phospho-D-glycerate => 3-Phosphonooxypyruvate. 3-Phospho-D-glycerate + NAD+ <=> 3-Phosphonooxypyruvate + NADH + H+ (R01513, EC 1.1.1.95). Catalysed by D-3-phosphoglycerate dehydrogenase / 2-oxoglutarate reductase: GT50_15920.
2. 3-Phosphonooxypyruvate => O-Phospho-L-serine. O-Phospho-L-serine + 2-Oxoglutarate <=> 3-Phosphonooxypyruvate + L-Glutamate (R04173, EC 2.6.1.52). Catalysed by phosphoserine aminotransferase: GT50_12840.
3. O-Phospho-L-serine => L-Serine. Reaction R00582. No gene is listed for this step.

## Further reactions
* Acetyl-CoA => Malonyl-CoA. ATP + Acetyl-CoA + HCO3- <=> ADP + Orthophosphate + Malonyl-CoA (R00742, EC 6.4.1.2). Catalysed by acetyl-CoA carboxylase, biotin carboxylase subunit: GT50_14910; acetyl-CoA carboxylase carboxyl transferase subunit alpha: GT50_05195; acetyl-CoA carboxylase carboxyl transferase subunit beta: GT50_05200; acetyl-CoA carboxylase biotin carboxyl carrier protein: GT50_14905.
* (S)-3-Hydroxybutanoyl-CoA <=> Acetoacetyl-CoA. (S)-3-Hydroxybutanoyl-CoA + NAD+ <=> Acetoacetyl-CoA + NADH + H+ (R01975, EC 1.1.1.35). Catalysed by 3-hydroxyacyl-CoA dehydrogenase: GT50_06740.
* Acetoacetyl-CoA <=> Acetyl-CoA. 2 Acetyl-CoA <=> CoA + Acetoacetyl-CoA (R00238, EC 2.3.1.9). Catalysed by acetyl-CoA C-acetyltransferase: GT50_08730, GT50_17480.
* (R)-3-Hydroxybutanoyl-CoA <=> Crotonoyl-CoA. (R)-3-Hydroxybutanoyl-CoA <=> Crotonoyl-CoA + H2O (R03027, EC 4.2.1.55). Catalysed by 3-hydroxybutyryl-CoA dehydratase: GT50_05155, GT50_16730.
* (2S)-Ethylmalonyl-CoA <=> (2R)-Ethylmalonyl-CoA (R09979, EC 5.1.99.1). Catalysed by methylmalonyl-CoA/ethylmalonyl-CoA epimerase: GT50_15235.
* Glycine => L-Serine. 5,10-Methylenetetrahydrofolate + Glycine + H2O <=> Tetrahydrofolate + L-Serine (R00945, EC 2.1.2.1). Catalysed by glycine hydroxymethyltransferase: GT50_08570.
* (S)-Malate <=> Pyruvate. (S)-Malate + NAD+ <=> Pyruvate + CO2 + NADH + H+ (R00214, EC 1.1.1.38). Catalysed by malate dehydrogenase (oxaloacetate-decarboxylating): GT50_00080, GT50_00850.
* Acetate => Acetyl-CoA. ATP + Acetate + CoA <=> AMP + Diphosphate + Acetyl-CoA (R00235, EC 6.2.1.1). Catalysed by acetyl-CoA synthetase: GT50_05300, GT50_05480, GT50_05540.
* 10-Formyltetrahydrofolate => 5,10-Methenyltetrahydrofolate. 5,10-Methenyltetrahydrofolate + H2O <=> 10-Formyltetrahydrofolate + H+ (R01655, EC 3.5.4.9). Catalysed by methylenetetrahydrofolate dehydrogenase (NADP+) / methenyltetrahydrofolate cyclohydrolase: GT50_14930.
* 5,10-Methenyltetrahydrofolate => 5,10-Methylenetetrahydrofolate. 5,10-Methylenetetrahydrofolate + NADP+ <=> 5,10-Methenyltetrahydrofolate + NADPH (R01220, EC 1.5.1.5). Catalysed by methylenetetrahydrofolate dehydrogenase (NADP+) / methenyltetrahydrofolate cyclohydrolase: GT50_14930.
* Propanoyl-CoA => Propenoyl-CoA. Electron-transferring flavoprotein + Propanoyl-CoA <=> Reduced electron-transferring flavoprotein + Propenoyl-CoA (R04432, EC 1.3.8.1). Catalysed by butyryl-CoA dehydrogenase: GT50_08715.
* 3-Oxopropanoate => Acetyl-CoA. 3-Oxopropanoate + CoA + NAD+ <=> Acetyl-CoA + CO2 + NADH + H+ (R00705, EC 1.2.1.18, 1.2.1.27). Catalysed by malonate-semialdehyde dehydrogenase (acetylating) / methylmalonate-semialdehyde dehydrogenase: GT50_00935, GT50_18740.
* 3-Oxopropanoate => Acetyl-CoA. 3-Oxopropanoate + CoA + NADP+ <=> Acetyl-CoA + CO2 + NADPH + H+ (R00706, EC 1.2.1.18). Catalysed by malonate-semialdehyde dehydrogenase (acetylating) / methylmalonate-semialdehyde dehydrogenase: GT50_00935, GT50_18740.
* Oxaloacetate => Phosphoenolpyruvate. ATP + Oxaloacetate <=> ADP + Phosphoenolpyruvate + CO2 (R00341, EC 4.1.1.49). Catalysed by phosphoenolpyruvate carboxykinase (ATP): GT50_05800.
* D-Ribose 5-phosphate <=> 5-Phospho-alpha-D-ribose 1-diphosphate. ATP + D-Ribose 5-phosphate <=> AMP + 5-Phospho-alpha-D-ribose 1-diphosphate (R01049, EC 2.7.6.1). Catalysed by ribose-phosphate pyrophosphokinase: GT50_09610.
* Pyruvate => Acetyl-CoA. Pyruvate + CoA + NAD+ <=> Acetyl-CoA + CO2 + NADH + H+ (R00209, EC 1.2.1.104). Catalysed by pyruvate dehydrogenase E1 component subunit alpha: GT50_03345, GT50_08000; pyruvate dehydrogenase E1 component subunit beta: GT50_03340, GT50_07995; dihydrolipoyl dehydrogenase: GT50_03330, GT50_15020; pyruvate dehydrogenase E2 component (dihydrolipoyllysine-residue acetyltransferase): GT50_03335, GT50_08005, GT50_13175.
* Butanoyl-CoA => Crotonoyl-CoA. Butanoyl-CoA + FAD <=> FADH2 + Crotonoyl-CoA (R01175, EC 1.3.8.1). Catalysed by butyryl-CoA dehydrogenase: GT50_08715.
* (S)-3-Hydroxybutanoyl-CoA <=> Acetoacetyl-CoA. (S)-3-Hydroxybutanoyl-CoA + NADP+ <=> Acetoacetyl-CoA + NADPH + H+ (R01976, EC 1.1.1.157). Catalysed by 3-hydroxybutyryl-CoA dehydrogenase: GT50_01895, GT50_08725.
* 2-Oxoglutarate => Succinyl-CoA. 2-Oxoglutarate + CoA + NAD+ <=> Succinyl-CoA + CO2 + NADH + H+ (R08549, EC 1.2.1.105). Catalysed by 2-oxoglutarate dehydrogenase E1 component: GT50_14720; dihydrolipoyl dehydrogenase: GT50_03330, GT50_15020; 2-oxoglutarate dehydrogenase E2 component (dihydrolipoamide succinyltransferase): GT50_14725.
* alpha-D-Glucose 6-phosphate <=> beta-D-Fructose 6-phosphate (R02740, EC 5.3.1.9). Catalysed by glucose-6-phosphate isomerase: GT50_06245.
* L-Serine => Ammonia + Pyruvate. L-Serine <=> Pyruvate + Ammonia (R00220, EC 4.3.1.17, 4.3.1.19). Catalysed by L-serine dehydratase: GT50_02605, GT50_02610; threonine dehydratase: GT50_18040, GT50_18935.
* Formate => CO2. Formate + NAD+ <=> H+ + CO2 + NADH (R00519, EC 1.17.1.9). Catalysed by formate dehydrogenase major subunit: GT50_12100.
* D-Gluconic acid => 6-Phospho-D-gluconate. ATP + D-Gluconic acid <=> ADP + 6-Phospho-D-gluconate (R01737, EC 2.7.1.12). Catalysed by gluconokinase: GT50_18890.
* Formaldehyde => Formate. S-(Hydroxymethyl)glutathione + NAD+ <=> S-Formylglutathione + NADH + H+ (R06983, EC 1.1.1.284). Catalysed by S-(hydroxymethyl)glutathione dehydrogenase / alcohol dehydrogenase: GT50_05370.
* Formamide => Formate + Ammonia. Formamide + H2O <=> Formate + Ammonia (R00524, EC 3.5.1.49). Catalysed by formamidase: GT50_01145.

## Modules complete in this genome
* Cysteine biosynthesis, serine => cysteine (M00021)
* Citrate cycle, first carbon oxidation, oxaloacetate => 2-oxoglutarate (M00010)
* Citrate cycle, second carbon oxidation, 2-oxoglutarate => oxaloacetate (M00011)
* Glyoxylate cycle (M00012)
* Glycolysis, core module involving three-carbon compounds (M00002)
* PRPP biosynthesis, ribose-5P => PRPP (M00005)
* Glycolysis (Embden-Meyerhof pathway), glucose => pyruvate (M00001)
* Pentose phosphate pathway, non-oxidative phase, fructose-6P => ribose-5P (M00007)
* Citrate cycle (TCA cycle, Krebs cycle) (M00009)
* Glycine cleavage system (M00621)
* Phosphate acetyltransferase-acetate kinase pathway, acetyl-CoA => acetate (M00579)
* Pyruvate oxidation, pyruvate => acetyl-CoA (M00307)
